One subsystem of blankName (saracardoso/Metabolic_Models), a genome-scale metabolic model of Homo sapiens: 37 reactions and 37 genes.

1. MAR03822, EC 1.5.1.12
   1-pyrroline-5-carboxylate + 2 H2O + NAD+ => glutamate + H+ + NADH  (mitochondria)
   Genes: ALDH4A1

2. MAR03802, EC 1.4.1.3
   AKG + 2 H+ + NADH + NH3 <=> glutamate + H2O + NAD+  (mitochondria)
   Genes: GLUD1 or GLUD2
   Evidence: PMID 11254391, 3377777

3. MAR03804, EC 1.4.1.3
   AKG + 2 H+ + NADPH + NH3 <=> glutamate + H2O + NADP+  (mitochondria)
   Genes: GLUD1 or GLUD2
   Evidence: PMID 11254391, 3377777

4. MAR03827, EC 2.6.1.1
   AKG + aspartate <=> glutamate + OAA  (mitochondria)
   Genes: GOT2
   Evidence: PMID 3207426, 7499788, 7719646

5. MAR04693, EC 2.6.1.19
   4-aminobutyrate + AKG <=> glutamate + succinate semialdehyde  (mitochondria)
   Genes: ABAT

6. MAR04287, EC 1.2.1.16
   H2O + NADP+ + succinate semialdehyde => 2 H+ + NADPH + succinate  (mitochondria)
   Genes: LDHA
   Evidence: PMID 4066712, 7814412

7. MAR04285, EC 1.2.1.24, 1.2.1.16
   H2O + NAD+ + succinate semialdehyde => 2 H+ + NADH + succinate  (mitochondria)
   Genes: ALDH5A1 or KIAA0319
   Evidence: PMID 3190233, 656447, 7616245, 7814412 Closed in the default model.

8. Formation of 4-Hydroxy-Butyrate, EC 2.3.1.9
   H+ + NADH + succinate semialdehyde => NAD+ + 4-Hydroxy-Butyrate  (mitochondria)
   Evidence: PMID 9553943, 3126356

9. MAR03862, EC 3.4.19.5
   asparagine + H2O => aspartate + H+ + NH3  (mitochondria)
   Genes: ASRGL1 or ASPG Closed in the default model.

10. MAR08626
   acetyl-CoA + aspartate => CoA + H+ + N-acetyl-L-aspartate  (mitochondria)
   Genes: ASPNAT Closed in the default model.

11. MAR03870, EC 1.8.1.7
   GSSG + H+ + NADPH => 2 GSH + NADP+  (mitochondria)
   Genes: GSR
   Evidence: PMID 10708558, 10781871, 1154381, 12821209, 237922, 3003504, 31912, 4380255, 6170346, 8981046, 9621574

12. MAR03873, EC 6.3.4.16
   2 ATP + CO2 + H2O + NH3 => 2 ADP + carbamoyl-phosphate + 2 H+ + Pi  (mitochondria)
   Genes: CPS1
   Evidence: PMID 15897806, 175068, 2893372, 3886433, 4347313, 7248316 Closed in the default model.

13. MAR08654, EC 6.3.4.16
   2 ATP + HCO3- + NH3 => 2 ADP + carbamoyl-phosphate + H+ + Pi  (mitochondria)
   Genes: CPS1 Closed in the default model.

14. MAR03892, EC 3.5.1.2, 3.5.1.38
   glutamine + H2O => glutamate + H+ + NH3  (mitochondria)
   Genes: GLS
   Evidence: PMID 11015561, 11130979, 17267261, 6704422

15. MAR04118, EC 1.8.1.7
   GSSG + H+ + NADPH => 2 GSH + NADP+  (cytosol)
   Genes: GSR
   Evidence: PMID 10708558, 10781871, 1154381, 12821209, 237922, 3003504, 31912, 4380255, 6170346, 8981046, 9621574

16. MAR06969, EC 3.5.1.15
   H2O + N-acetyl-L-asparagine => acetate + asparagine  (cytosol)
   Genes: ASPA or ACY3
   Evidence: PMID 10837925, 8252036 Closed in the default model.

17. MAR04172, EC 3.5.1.1, 3.5.1.38
   asparagine + H2O => aspartate + H+ + NH3  (cytosol)
   Genes: ASRGL1 or ASPG
   Evidence: PMID 4311065, 4894450 Closed in the default model.

18. MAR03811, EC 6.3.4.5
   aspartate + ATP + citrulline => AMP + argininosuccinate + H+ + PPi  (cytosol)
   Genes: ASS1
   Evidence: PMID 12055339, 518841, 6194510, 650761, 652976, 7776957

19. MAR03813, EC 4.3.2.1
   arginine + fumarate <=> argininosuccinate  (cytosol)
   Genes: ASL or CRCP
   Evidence: PMID 11092456, 12055339

20. MAR03829, EC 2.6.1.1
   AKG + aspartate <=> glutamate + OAA  (cytosol)
   Genes: GOT1 or GOT1L1
   Evidence: PMID 3207426, 7499788, 7719646

21. MAR03890, EC 6.3.1.2
   ATP + glutamate + NH3 => ADP + glutamine + Pi  (cytosol)
   Genes: GLUL or LGSN
   Evidence: PMID 11080211, 1356223, 14583610, 16213501, 7595668, 8838581, 9053810 Closed in the default model.

22. MAR09802, EC 3.5.1.2, 3.5.1.38
   glutamine + H2O => glutamate + H+ + NH3  (cytosol)
   Genes: GLS2
   Evidence: PMID 11015561, 11130979, 17267261, 6704422

23. MAR04690, EC 4.1.1.15
   glutamate + H+ => 4-aminobutyrate + CO2  (cytosol)
   Genes: GAD1 or GAD2 Closed in the default model.

24. MAR06970, EC 2.6.1.2
   (S)-2-aminobutanoate + AKG <=> 2-oxobutyrate + glutamate  (cytosol)
   Genes: GPT
   Evidence: PMID 6820415

25. MAR03903, EC 6.3.5.4
   aspartate + ATP + glutamine + H2O => AMP + asparagine + glutamate + H+ + PPi  (cytosol)
   Genes: ASNS
   Evidence: PMID 4216348

26. MAR04196, EC 2.6.1.15, 2.6.1.63
   glutamine + pyruvate => 2-oxoglutaramate + alanine  (cytosol)
   Genes: KYAT1
   Evidence: PMID 12850267, 1296212, 3003500, 4762917, 4797019, 4822504, 5059882

27. MAR04114, EC 3.5.1.3
   2-oxoglutaramate + H2O => AKG + H+ + NH3  (cytosol)
   Genes: NIT2
   Evidence: PMID 3003502, 319948, 4436326, 5114531, 894284

28. MAR03899, EC 2.6.1.2
   AKG + alanine => glutamate + pyruvate  (cytosol)
   Genes: GPT
   Evidence: PMID 15663181, 2088925, 454616 Closed in the default model.

29. MAR07642
   D-alanine <=> alanine  (cytosol)
   Genes: PLPBP

30. MAR03831, EC 4.3.1.1
   aspartate => fumarate + H+ + NH3  (cytosol)
   Genes: FH

31. MAR07641, EC 1.4.3.1
   D-aspartate + H2O + O2 => H+ + H2O2 + NH3 + OAA  (peroxisome)
   Genes: DDO

32. MAR08628, EC 3.5.1.15
   H2O + N-acetyl-L-aspartate => acetate + aspartate  (cytosol)
   Genes: ASPA or ACY3 Closed in the default model.

33. MAR03865, EC 2.6.1.1, 2.6.1.7
   3-sulfinoalanine + AKG + H+ => 3-sulfinylpyruvic acid + glutamate  (mitochondria)
   Genes: GOT2

34. MAR04109, EC 2.6.1.2
   AKG + alanine => glutamate + pyruvate  (mitochondria)
   Genes: GPT2
   Evidence: PMID 15663181, 2088925, 454616 Closed in the default model.

35. MAR04197, EC 2.6.1.15, 2.6.1.63
   glutamine + pyruvate => 2-oxoglutaramate + alanine  (mitochondria)
   Genes: AADAT or KYAT3
   Evidence: PMID 12850267, 1296212, 3003500, 4762917, 4797019, 4822504, 5059882

36. MAR04115, EC 3.5.1.3
   2-oxoglutaramate + H2O => AKG + H+ + NH3  (mitochondria)
   Genes: NIT2
   Evidence: PMID 3003502, 319948, 4436326, 5114531, 894284

37. MAR06780, EC 2.6.1.5, 2.6.1.57, 2.6.1.1
   AKG + tyrosine => 4-hydroxyphenylpyruvate + glutamate  (mitochondria)
   Genes: GOT2 or TAT

Subsystem: Alanine, aspartate and glutamate metabolism